Pathway: Degradation of aromatic compounds - Mesitornis unicolor (brown roatelo)
KEGG pathway mui01220
Organism: Mesitornis unicolor (brown roatelo) (Eukaryotes > Animals > Birds > other Neoaves)
The steps and any description are KEGG's general ones. This genome's genes are matched to them by orthology.
Class: Pathway map

Reactions:
* epsilon-Caprolactone => 6-Hydroxyhexanoic acid. epsilon-Caprolactone + H2O <=> 6-Hydroxyhexanoic acid (R03751, EC 3.1.1.17). Catalysed by gluconolactonase: 104544560, 104544561.
* 6-Hydroxyhexanoic acid => Adipate semialdehyde. 6-Hydroxyhexanoic acid + NADP+ <=> Adipate semialdehyde + NADPH + H+ (R05231, EC 1.1.1.2). Catalysed by alcohol dehydrogenase (NADP+): AKR1A1 (104534710).
* 1-Hydroxymethylnaphthalene => 1-Naphthaldehyde. 1-Hydroxymethylnaphthalene + NAD+ <=> 1-Naphthaldehyde + NADH + H+ (R06917, EC 1.1.1.1). Catalysed by S-(hydroxymethyl)glutathione dehydrogenase / alcohol dehydrogenase: ADH5 (104534773).
* (2-Naphthyl)methanol => 2-Naphthaldehyde. (2-Naphthyl)methanol + NAD+ <=> 2-Naphthaldehyde + NADH + H+ (R06927, EC 1.1.1.1). Catalysed by S-(hydroxymethyl)glutathione dehydrogenase / alcohol dehydrogenase: ADH5.
